iJN746 (federatedcloud/DouglasMetabolicModels): Gallic acid Metabolism
Organism: Pseudomonas putida KT2440
4 reactions and 1 gene.

1. Gallic acid dioxygenase (GADOX)
   Gallic acid + O2 => 2 H + 4 oxalomesaconate keto form  (cytosol)
   Genes: PP_2518

2. 4 oxalmesaconate isomerase (OMAIS), EC 5.3.3.10
   4 oxalomesaconate keto form <=> 4 Carboxy 2 hydroxyhexa 2 4 dienedioate  (cytosol)

3. 4 oxalmesaconate hydratase (OMAHY), EC 4.2.1.80
   H2O + 4 Carboxy 2 hydroxyhexa 2 4 dienedioate => 4 oxalcitromalate  (cytosol)

4. 4 oxalcitromalate aldolase (OCAALD), EC 4.1.3.17
   4 oxalcitromalate => Oxaloacetate + Pyruvate  (cytosol)